Citric Acid Cycle in an organism or community that the file does not name
Subsystem of SRR9206290.asm1 (Gibbons-Lab/2021_microbiome_course_data), a genome-scale metabolic model of an organism or community that the file does not name. It holds 16 reactions and 21 genes.
The model file names no subsystems; reactions are grouped by the subsystem or pathway that their identifiers have in BiGG, VMH, KEGG or MetaCyc, so a group may be only a fragment of its pathway.

reaction | equation | compartment | EC | gene rule | PMID
Oxoglutarate dehydrogenase (dihydrolipoamide S-succinyltransferase) | CoA + S Succinyldihydrolipoamide → Dihydrolipoamide + Succinyl-CoA | cytosol | 2.3.1.61 | k141_23_29 | -
Succinyl-CoA synthetase (ADP-forming) | ATP + CoA + Succinate ⇌ ADP + Phosphate + Succinyl-CoA | cytosol | 6.2.1.5 | k141_66_79 or (k141_46_441 and k141_46_442) | -
FRD | FADH2 + Fumarate → FAD + Succinate | cytosol | 1.3.5.1 | k141_66_70 | -
Fumarate reductase | Fumarate + Menaquinol 8 → Menaquinone 8 + Succinate | cytosol | - | k141_66_70 | -
Fumarate reductase | 2-Demethylmenaquinol 8 + Fumarate → 2-Demethylmenaquinone 8 + Succinate | cytosol | 1.3.99.1 | k141_66_70 | -
Fumarase | Fumarate + H2O ⇌ L-Malate | cytosol | 4.2.1.2 | k141_14_8 or k141_27_5 | -
Malate dehydrogenase | L-Malate + NAD+ ⇌ H+ + NADH + Oxaloacetate | cytosol | 1.1.1.299, 1.1.1.37 | k141_37_79 | -
Citrate synthase | Acetyl-CoA + H2O + Oxaloacetate → Citrate + CoA + H+ | cytosol | 2.3.3.1, 2.3.3.16, 2.3.3.3 | k141_70_65 | -
Aconitate hydratase | Citrate ⇌ Isocitrate | cytosol | 4.2.1.3 | k141_70_63 or (k141_67_56 and k141_67_57) | -
Aconitase (half-reaction B, Isocitrate hydro-lyase) | Cis-Aconitate + H2O ⇌ Isocitrate | cytosol | 4.2.1.3 | k141_70_63 | -
Isocitrate dehydrogenase (NADP) | Isocitrate + NADP+ ⇌ 2-Oxoglutarate + CO2 + NADPH | cytosol | 1.1.1.42 | k141_70_64 | -
2-Oxogluterate dehydrogenase | 2-Oxoglutarate + CoA + NAD+ → CO2 + NADH + Succinyl-CoA | cytosol | 1.2.1.52, 1.2.4.2, 1.8.1.4, 2.3.1.61 | k141_124_31 or k141_66_72 or (k141_23_27 and k141_23_29) or (k141_23_29 and k141_66_72) | -
MNXR84838 | 2-Oxoglutarate + CoA + 2 Oxidized ferredoxin → CO2 + 2 Reduced ferredoxin + H+ + Succinyl-CoA | cytosol | - | k141_111_78 and k141_111_79 | -
2 oxoglutarate decarboxylase | 2-Oxoglutarate + H+ → CO2 + Succinic semialdehyde | cytosol | 4.1.1.71 | k141_107_21 or k141_67_18 | -
Aconitase (half-reaction A, Citrate hydro-lyase) | Citrate ⇌ Cis-Aconitate + H2O | cytosol | 4.2.1.3 | k141_70_63 | -
Succinate dehydrogenase | FADH2 + Fumarate → FAD + Succinate | cytosol | 1.3.5.1 | k141_33_42 or k141_66_70 | -